IAI1 (AuReMe/MeneVal): L-proline degradation I
Organism: an organism or community that the file does not name
3 reactions and 1 gene.

1. fused DNA-binding transcriptional regulator; proline dehydrogenase; pyrroline-5-carboxylate dehydrogenase (RXN-14903)
   an electron-transfer quinone + L-proline => an electron-transfer quinol + H+ + (S)-1-pyrroline-5-carboxylate  (cytosol)
   Genes: ECIAI1_1059

2. L-glutamate 5-semialdehyde dehydratase (spontaneous) (SPONTPRO-RXN)
   H+ + H2O + (S)-1-pyrroline-5-carboxylate <=> L-glutamate-5-semialdehyde  (cytosol)

3. fused DNA-binding transcriptional regulator; proline dehydrogenase; pyrroline-5-carboxylate dehydrogenase (RXN-14116)
   L-glutamate-5-semialdehyde + H2O + NAD+ => L-glutamate + NADH + 2 H+  (cytosol)
   Genes: ECIAI1_1059